# Cardiolipin Biosynthesis CL(12:0/i-13:0/14:0/14:0) (SMP0193123)

Organism: Homo sapiens
Category: Metabolite Pathway / Metabolic

## Description
Cardiolipin (CL) is an important component of the inner mitochondrial membrane where it constitutes about 20% of the total lipid composition. It is essential for the optimal function of numerous enzymes that are involved in mitochondrial energy metabolism (Wikipedia). Cardiolipin biosynthesis occurs mainly in the mitochondria, but there also exists an alternative synthesis route for CDP-diacylglycerol that takes place in the endoplasmic reticulum. This second route may supplement this pathway. All membrane-localized enzymes are coloured dark green in the image. First, dihydroxyacetone phosphate (or glycerone phosphate) from glycolysis is used by the cytosolic enzyme glycerol-3-phosphate dehydrogenase [NAD(+)] to synthesize sn-glycerol 3-phosphate. Second, the mitochondrial outer membrane enzyme glycerol-3-phosphate acyltransferase esterifies an acyl-group to the sn-1 position of sn-glycerol 3-phosphate to form 1-acyl-sn-glycerol 3-phosphate (lysophosphatidic acid or LPA). Third, the enzyme 1-acyl-sn-glycerol-3-phosphate acyltransferase converts LPA into phosphatidic acid (PA or 1,2-diacyl-sn-glycerol 3-phosphate) by esterifying an acyl-group to the sn-2 position of the glycerol backbone. PA is then transferred to the inner mitochondrial membrane to continue cardiolipin synthesis. Fourth, magnesium-dependent phosphatidate cytidylyltransferase catalyzes the conversion of PA into CDP-diacylglycerol. Fifth, CDP-diacylglycerol--glycerol-3-phosphate 3-phosphatidyltransferase synthesizes phosphatidylglycerophosphate (PGP). Sixth, phosphatidylglycerophosphatase and protein-tyrosine phosphatase dephosphorylates PGP to form phosphatidylglycerol (PG). Last, cardiolipin synthase catalyzes the synthesis of cardiolipin by transferring a phosphatidyl group from a second CDP-diacylglycerol to PG. It requires a divalent metal cation cofactor.

## Reactions among these elements
1. Dihydroxyacetone phosphate + NADH => Glycerol 3-phosphate + NAD; enzyme: Glycerol-3-phosphate dehydrogenase [NAD(+)], cytoplasmic (GPD1)
2. Lauroyl-CoA + Glycerol 3-phosphate => Coenzyme A + LysoPA(12:0/0:0); enzyme: Glycerol-3-phosphate acyltransferase (GPAM), glycerol-3-phosphate acyltransferase

## Proteins
Glycerol-3-phosphate dehydrogenase [NAD(+)], cytoplasmic (GPD1, P21695); 1-Acyl-sn-glycerol-3-phosphate acyltransferase epsilon (AGPAT5, Q9NUQ2); Phosphatidate cytidylyltransferase 2 (CDS2, O95674); CDP-diacylglycerol--glycerol-3-phosphate 3-phosphatidyltransferase, mitochondrial (PGS1, Q32NB8); Phosphatidylglycerophosphatase and protein-tyrosine phosphatase 1 (PTPMT1, Q8WUK0); Cardiolipin synthase (CRLS1, Q9UJA2); Glycerol-3-phosphate acyltransferase

## Genes in the diagram
GPAM

## Metabolites
CDP-DG(14:0/14:0); Coenzyme A; Cytidine monophosphate; Cytidine triphosphate; Dihydroxyacetone phosphate; Glycerol 3-phosphate; Hydrogen Ion; Isotridecanoyl-CoA; Lauroyl-CoA; LysoPA(12:0/0:0); NAD; NADH; PG(16:0/16:0); Phosphate; Pyrophosphate; Water

## References
PMID 16678169, PMID 21173190, PMID 22409430, PMID 18238778, PMID 16460752, PMID 24549054, PMID 7772607, PMID 14702039, PMID 17974005